Path2Models BMID000000140380: Ascorbate and aldarate metabolism
Organism: Prochlorococcus marinus (strain MIT 9211)
3 reactions and 2 genes.
The model assigns no subsystems; reactions are grouped by the KEGG pathway of their KEGG reaction, so a group may be only a fragment of its pathway. Arrows are two-way because the pipeline did not curate directions.

reaction | equation | compartment | EC | gene rule | PMID
2,5-dioxopentanoate:NADP+ 5-oxidoreductase | H2O + NADP(+) + 2,5-dioxopentanoate ⇌ 2 H(+) + 2-oxoglutarate + NADPH | intracellular | 1.2.1.-, 1.2.1.26, 1.2.1.3 | P9211_03681 | -
UDP-glucose:NAD+ 6-oxidoreductase | H2O + UDP-D-glucose(2-) + 2 NAD(+) ⇌ 3 H(+) + 2 NADH(2-) + UDP-alpha-D-glucuronate(3-) | intracellular | 1.1.1.22 | P9211_03421 | -
D-Glucuronolactone:NAD+ oxidoreductase | 3 H(+) + NADH(2-) + D-glucarate ⇌ D-glucurono-6,3-lactone + 2 H2O + NAD(+) | intracellular | 1.2.1.3 | P9211_03681 | -